A KEGG organism pathway
Organism: Paenibacillus sp. lzh-N1 (Prokaryotes > Bacteria > Bacilli > Paenibacillus)
Derived from the reference map by orthology, which does not show that the pathway is active here.
Only part of this genome's gene assignments is listed here.

## Reactions
- Glycerol => sn-Glycerol 3-phosphate. ATP + Glycerol <=> ADP + sn-Glycerol 3-phosphate (R00847, EC 2.7.1.30). Catalysed by glycerol kinase: glpK (C0638_12690), glpK (C0638_13915).
- Acyl phosphate + sn-Glycerol 3-phosphate => 1-Acyl-sn-glycerol 3-phosphate. Acyl phosphate + sn-Glycerol 3-phosphate <=> 1-Acyl-sn-glycerol 3-phosphate + Orthophosphate (R12241, EC 2.3.1.275). Catalysed by acyl phosphate:glycerol-3-phosphate acyltransferase: plsY (C0638_18355).
- 1,2-Diacyl-sn-glycerol => 3-D-Glucosyl-1,2-diacylglycerol. UDP-glucose + 1,2-Diacyl-sn-glycerol <=> UDP + 3-D-Glucosyl-1,2-diacylglycerol (R02689, EC 2.4.1.315). Catalysed by processive 1,2-diacylglycerol beta-glucosyltransferase: C0638_11440.
- 3-D-Glucosyl-1,2-diacylglycerol => Diglucosyldiacylglycerol. 3-D-Glucosyl-1,2-diacylglycerol + UDP-glucose <=> Diglucosyldiacylglycerol + UDP (R04377, EC 2.4.1.315). Catalysed by processive 1,2-diacylglycerol beta-glucosyltransferase: C0638_11440.
- Digalactosyl-diacylglycerol => 1,2-Diacyl-3-beta-D-galactosyl-sn-glycerol. Digalactosyl-diacylglycerol + H2O <=> 1,2-Diacyl-3-beta-D-galactosyl-sn-glycerol + D-Galactose (R04470, EC 3.2.1.22). Catalysed by alpha-galactosidase: C0638_20230, C0638_21040.
- D-Glyceraldehyde <=> D-Glycerate. D-Glyceraldehyde + NAD+ + H2O <=> D-Glycerate + NADH + H+ (R01752, EC 1.2.1.3). Catalysed by aldehyde dehydrogenase (NAD+): C0638_07355.
- D-Glycerate => 2-Phospho-D-glycerate. D-Glycerate + ATP <=> 2-Phospho-D-glycerate + ADP (R08572, EC 2.7.1.165). Catalysed by glycerate 2-kinase: C0638_08225.
- Acyl-[acyl-carrier protein] => Acyl phosphate. Acyl-[acyl-carrier protein] + Orthophosphate <=> Acyl phosphate + Acyl-carrier protein (R12240, EC 2.3.1.274). Catalysed by phosphate acyltransferase: C0638_23490.

Name of this pathway: Glycerolipid metabolism - Paenibacillus sp. lzh-N1
KEGG pathway plzh00561
Class: Metabolism > Lipid metabolism
